Anaplerotic Reactions in an organism or community that the file does not name
Subsystem of NL_bin_34_pep (JianfengLiu1/Biohydrogen_GEMs_iMeta), a genome-scale metabolic model of an organism or community that the file does not name. It holds 3 reactions and 2 genes.
The model file names no subsystems; reactions are grouped by the subsystem or pathway that their identifiers have in BiGG, VMH, KEGG or MetaCyc, so a group may be only a fragment of its pathway.

reaction | equation | compartment | EC | gene rule | PMID
Malic enzyme (NADP) | L-Malate + NADP+ -> CO2 + NADPH + Pyruvate | cytosol | 1.1.1.40 | NL_bin_34_GM000735 | -
Phosphoenolpyruvate carboxykinase | ATP + Oxaloacetate -> ADP + CO2 + Phosphoenolpyruvate | cytosol | 4.1.1.49 | NL_bin_34_GM000851 | -
Phosphoenolpyruvate carboxylase | CO2 + H2O + Phosphoenolpyruvate -> H+ + Oxaloacetate + Phosphate | cytosol | 4.1.1.31 | - | -